One subsystem of EMBL GEMs Prevotella brevis ATCC 19188, a genome-scale metabolic model of Prevotella brevis ATCC 19188: 3 reactions and 2 genes.
The model file names no subsystems; reactions are grouped by the subsystem or pathway that their identifiers have in BiGG, VMH, KEGG or MetaCyc, so a group may be only a fragment of its pathway.

1. Fatty acid  CoA ligase  hexadecanoate, EC 6.2.1.3
   ATP + CoA + Hexadecanoate (n-C16:0) => AMP + Palmitoyl-CoA (n-C16:0CoA) + Diphosphate  (cytosol)
   Genes: WP_027454370.1 or WP_044109327.1

2. Fatty acid  CoA ligase  hexadecenoate
   ATP + CoA + Hexadecenoate (n-C16:1) => AMP + Hexadecenoyl-CoA (n-C16:1CoA) + Diphosphate  (cytosol)
   Genes: WP_044109327.1

3. Fatty acid  CoA ligase  octadecenoate
   ATP + CoA + Octadecenoate (n-C18:1) => AMP + Octadecenoyl-CoA (n-C18:1CoA) + Diphosphate  (cytosol)
   Genes: WP_044109327.1

Subsystem: Fatty acid activation